A KEGG organism pathway
Organism: Acinetobacter baumannii AbH12O-A2 (Prokaryotes > Bacteria > other Gammaproteobacteria > Acinetobacter)
The steps and any description are KEGG's general ones. This genome's genes are matched to them by orthology.

## Reaction sequence 1
1) D-Fructose 6-phosphate => D-Glucosamine 6-phosphate. L-Glutamine + D-Fructose 6-phosphate <=> L-Glutamate + D-Glucosamine 6-phosphate (R00768, EC 2.6.1.16). Catalysed by glutamine---fructose-6-phosphate transaminase (isomerizing): LX00_18335.
2) D-Glucosamine 6-phosphate <=> alpha-D-Glucosamine 1-phosphate. alpha-D-Glucosamine 1-phosphate <=> D-Glucosamine 6-phosphate (R02060, EC 5.4.2.10). Catalysed by phosphoglucosamine mutase: glmM (LX00_17945), LX00_17475.
3) alpha-D-Glucosamine 1-phosphate => N-Acetyl-alpha-D-glucosamine 1-phosphate. Acetyl-CoA + alpha-D-Glucosamine 1-phosphate <=> CoA + N-Acetyl-alpha-D-glucosamine 1-phosphate (R05332, EC 2.3.1.157). Catalysed by bifunctional UDP-N-acetylglucosamine pyrophosphorylase / glucosamine-1-phosphate N-acetyltransferase: glmU (LX00_18330).
4) N-Acetyl-alpha-D-glucosamine 1-phosphate => UDP-N-acetyl-alpha-D-glucosamine. UTP + N-Acetyl-alpha-D-glucosamine 1-phosphate <=> Diphosphate + UDP-N-acetyl-alpha-D-glucosamine (R00416, EC 2.7.7.23). Catalysed by bifunctional UDP-N-acetylglucosamine pyrophosphorylase / glucosamine-1-phosphate N-acetyltransferase: glmU.
5) UDP-N-acetyl-alpha-D-glucosamine => UDP-N-acetyl-3-(1-carboxyvinyl)-D-glucosamine. Phosphoenolpyruvate + UDP-N-acetyl-alpha-D-glucosamine <=> UDP-N-acetyl-3-(1-carboxyvinyl)-D-glucosamine + Orthophosphate (R00660, EC 2.5.1.7). Catalysed by UDP-N-acetylglucosamine 1-carboxyvinyltransferase: LX00_03120.
6) UDP-N-acetyl-3-(1-carboxyvinyl)-D-glucosamine => UDP-N-acetylmuramate. UDP-N-acetylmuramate + NAD+ <=> UDP-N-acetyl-3-(1-carboxyvinyl)-D-glucosamine + NADH + H+ (R03191, EC 1.3.1.98). Catalysed by UDP-N-acetylmuramate dehydrogenase: LX00_11105. Alternatively: UDP-N-acetylmuramate + NADP+ <=> UDP-N-acetyl-3-(1-carboxyvinyl)-D-glucosamine + NADPH + H+ (R03192, EC 1.3.1.98). Catalysed by UDP-N-acetylmuramate dehydrogenase: LX00_11105.

## Reaction sequence 2
1) 1,6-Anhydro-N-acetyl-beta-muramate => N-Acetylmuramic acid 6-phosphate. ATP + 1,6-Anhydro-N-acetyl-beta-muramate + H2O <=> ADP + N-Acetylmuramic acid 6-phosphate (R12755, EC 2.7.1.170). Catalysed by anhydro-N-acetylmuramic acid kinase: LX00_00015.
2) N-Acetylmuramic acid 6-phosphate => N-Acetylmuramate. N-Acetylmuramic acid 6-phosphate + H2O <=> N-Acetylmuramate + Orthophosphate (R11785, EC 3.1.3.105). Catalysed by N-acetyl-D-muramate 6-phosphate phosphatase: LX00_00365.
3) N-Acetylmuramate => N-Acetylmuramic acid alpha-1-phosphate. N-Acetylmuramate + ATP <=> N-Acetylmuramic acid alpha-1-phosphate + ADP (R11024, EC 2.7.1.221). Catalysed by N-acetylmuramate 1-kinase: LX00_07920.
4) N-Acetylmuramic acid alpha-1-phosphate => UDP-N-acetylmuramate. N-Acetylmuramic acid alpha-1-phosphate + UTP <=> UDP-N-acetylmuramate + Diphosphate (R11025, EC 2.7.7.99). Catalysed by N-acetyl-alpha-D-muramate 1-phosphate uridylyltransferase: LX00_07925.

## Reaction sequence 3
1) UDP-glucose <=> UDP-alpha-D-galactose (R00291, EC 5.1.3.2). Catalysed by UDP-glucose 4-epimerase: LX00_00535, LX00_10940.
2) UDP-alpha-D-galactose <=> UDP-alpha-D-galactofuranose (R00505, EC 5.4.99.9). Catalysed by UDP-galactopyranose mutase: LX00_15795.

## Reaction sequence 4 (genes listed for only part of it)
1) alpha-D-Glucose => alpha-D-Glucose 6-phosphate. Reaction R01786 or R02189. No gene is listed for this step.
2) alpha-D-Glucose 6-phosphate <=> D-Glucose 1-phosphate. D-Glucose 1-phosphate <=> alpha-D-Glucose 6-phosphate (R00959, EC 5.4.2.2). Catalysed by phosphomannomutase / phosphoglucomutase: LX00_04425.
3) D-Glucose 1-phosphate <=> UDP-glucose. UTP + D-Glucose 1-phosphate <=> Diphosphate + UDP-glucose (R00289, EC 2.7.7.9). Catalysed by UTP--glucose-1-phosphate uridylyltransferase: LX00_00520.

## Further reactions
* UDP-glucose => UDP-glucuronate. UDP-glucose + H2O + 2 NAD+ <=> UDP-glucuronate + 2 NADH + 2 H+ (R00286, EC 1.1.1.22). Catalysed by UDPglucose 6-dehydrogenase: LX00_00525.
* D-Mannose 6-phosphate <=> D-Mannose 1-phosphate (R01818, EC 5.4.2.8). Catalysed by phosphomannomutase: LX00_00540; phosphomannomutase / phosphoglucomutase: LX00_04425.
* UDP-N-acetyl-alpha-D-glucosamine <=> UDP-N-acetyl-D-mannosamine (R00420, EC 5.1.3.14). Catalysed by UDP-N-acetylglucosamine 2-epimerase (non-hydrolysing): LX00_13580.
* N-Acetyl-D-glucosamine => N-Acetyl-alpha-D-glucosamine 1-phosphate. N-Acetyl-D-glucosamine + ATP <=> N-Acetyl-alpha-D-glucosamine 1-phosphate + ADP (R08968, EC 2.7.1.162, 2.7.1.-). Catalysed by N-acetylmuramate 1-kinase: LX00_07920.
* Chitobiose => N-Acetyl-D-glucosamine. Chitobiose + H2O <=> 2 N-Acetyl-D-glucosamine (R00022, EC 3.2.1.52). Catalysed by beta-N-acetylhexosaminidase: LX00_09230, LX00_02555.
* alpha-D-Glucose 6-phosphate <=> beta-D-Fructose 6-phosphate (R02740, EC 5.3.1.9). Catalysed by glucose-6-phosphate isomerase: LX00_00530.
* alpha-D-Glucose 6-phosphate <=> D-Fructose 6-phosphate (R13199, EC 5.3.1.9). Catalysed by glucose-6-phosphate isomerase: LX00_00530.
* UDP-L-arabinose <=> UDP-L-arabinofuranose (R09009, EC 5.4.99.9). Catalysed by UDP-galactopyranose mutase: LX00_15795.

## Other genes on the map
* LX00_00465: oxidoreductase [K13016; EC 1.1.1.335]
* LX00_00475: aminotransferase DegT [K13017; EC 2.6.1.98]
* LX00_00470: serine acetyltransferase [K13018; EC 2.3.1.201]
* LX00_00460: Vi polysaccharide biosynthesis protein VipA/TviB [K02474; EC 1.1.1.136, 1.1.1.-]

This pathway is Amino sugar and nucleotide sugar metabolism - Acinetobacter baumannii AbH12O-A2.
KEGG pathway abk00520
Class: Metabolism > Glycan biosynthesis and metabolism

## Modules complete in this genome
* UDP-GlcNAc biosynthesis, prokaryotes, Fru-6P => UDP-GlcNAc (M00909)
* UDP-MurNAc biosynthesis, Fru-6P => UDP-MurNAc (M00995)
* UDP-MurNAc biosynthesis, anhMurNAc => UDP-MurNAc (M00996)
* UDP-Galf biosynthesis, UDP-Glc => UDP-Galf (M01004)
